Phosphotransferase system (PTS) - Staphylococcus aureus M1 (MRSA)
KEGG pathway saum02060
Organism: Staphylococcus aureus M1 (MRSA) (Prokaryotes > Bacteria > Bacilli > Staphylococcus)
Derived from the reference map by orthology, which does not show that the pathway is active here.
Class: Environmental Information Processing > Membrane transport

[Interactions and regulation (reference wiring, genes placed by orthology)]
  BN843_9890 [ptsI] activates BN843_9880 [ptsH] by phosphorylation.
  BN843_9880 [ptsH] activates BN843_13390 [crr], BN843_17290 [nagE], the complex of BN843_2410 [malX] + BN843_13390 [crr], BN843_1970 [scrA]/BN843_24190 [scrA], the complex of BN843_4570 [treB] + BN843_13390 [crr], the complex of BN843_22320 [lacE] + BN843_22330 [lacF], BN843_21920 [cmtB]/BN843_21900 [mtlA], the complex of BN843_2450 [gatB] + BN843_2460 [gatC] + BN843_2440 [gatA], the complex of BN843_3350 [ulaA] + BN843_3370 [ulaC] + BN843_3360 [ulaB], BN843_1940 [ptsG]/BN843_25730 [ptsG] and BN843_26790 [manP] by phosphorylation.
  BN843_13390 [crr] is linked to D-Glucose 6-phosphate (relation type not given).
  BN843_1940 [ptsG]/BN843_25730 [ptsG] is linked to D-Glucose 6-phosphate (relation type not given).
  BN843_17290 [nagE] is linked to N-Acetyl-D-glucosamine 6-phosphate (relation type not given).
  The complex of BN843_2410 [malX] + BN843_13390 [crr] is linked to Maltose 6'-phosphate/D-Glucose 6-phosphate (relation type not given).
  BN843_1970 [scrA]/BN843_24190 [scrA] is linked to Sucrose 6-phosphate (relation type not given).
  BN843_13390 [crr] is linked to Arbutin 6-phosphate/Salicin 6-phosphate/6-Phospho-beta-D-glucosyl-(1,4)-D-glucose (relation type not given).
  BN843_13390 [crr] is linked to N-Acetylmuramic acid 6-phosphate (relation type not given).
  The complex of BN843_4570 [treB] + BN843_13390 [crr] is linked to alpha,alpha'-Trehalose 6-phosphate (relation type not given).
  The complex of BN843_2450 [gatB] + BN843_2460 [gatC] + BN843_2440 [gatA] is linked to Galactitol 1-phosphate (relation type not given).
  BN843_26790 [manP] activates D-Mannose 6-phosphate by phosphorylation.
  BN843_21920 [cmtB]/BN843_21900 [mtlA] is linked to D-Mannitol 1-phosphate (relation type not given).
  The complex of BN843_22320 [lacE] + BN843_22330 [lacF] is linked to Lactose 6'-phosphate (relation type not given).
  The complex of BN843_3350 [ulaA] + BN843_3370 [ulaC] + BN843_3360 [ulaB] is linked to L-Ascorbate 6-phosphate (relation type not given).
  BN843_9880 [ptsH] activates BN843_7010 [fruA] by phosphorylation.
  D-Glucose is linked to BN843_13390 [crr] (relation type not given).
  BN843_7000 [fruK] is linked to beta-D-Fructose 1,6-bisphosphate (relation type not given).
  N-Acetyl-D-glucosamine is linked to BN843_17290 [nagE] (relation type not given).
  Maltose/D-Glucose is linked to the complex of BN843_2410 [malX] + BN843_13390 [crr] (relation type not given).
  D-Glucose/D-Glucoside is linked to BN843_1940 [ptsG]/BN843_25730 [ptsG] (relation type not given).
  Sucrose is linked to BN843_1970 [scrA]/BN843_24190 [scrA] (relation type not given).
  Arbutin/Salicin/Cellobiose is linked to BN843_13390 [crr] (relation type not given).
  alpha,alpha-Trehalose is linked to the complex of BN843_4570 [treB] + BN843_13390 [crr] (relation type not given).
  N-Acetylmuramate is linked to BN843_13390 [crr] (relation type not given).
  Galactitol is linked to the complex of BN843_2450 [gatB] + BN843_2460 [gatC] + BN843_2440 [gatA] (relation type not given).
  Lactose is linked to the complex of BN843_22320 [lacE] + BN843_22330 [lacF] (relation type not given).
  Mannitol is linked to BN843_21920 [cmtB]/BN843_21900 [mtlA] (relation type not given).
  D-Mannose activates BN843_26790 [manP] by phosphorylation.
  Ascorbate is linked to the complex of BN843_3350 [ulaA] + BN843_3370 [ulaC] + BN843_3360 [ulaB] (relation type not given).

[Genes]
  BN843_9890: Phosphoenolpyruvate-protein phosphotransferase of PTS system [K08483; EC 2.7.3.9]
  BN843_9880: Phosphotransferase system, phosphocarrier protein HPr [K02784]
  BN843_1940: PTS system, glucose-specific IIC component / PTS system, glucose-specific IIB component / PTS system, glucose-specific IIA component [K20118; EC 2.7.1.199]
  BN843_25730: PTS system, glucose-specific IIC component / PTS system, glucose-specific IIB component / PTS system, glucose-specific IIA component [K20118; EC 2.7.1.199]
  BN843_13390: PTS system, glucose-specific IIA component [K02777; EC 2.7.1.-]
  BN843_17290: PTS system, N-acetylglucosamine-specific IIB component / PTS system,N-acetylglucosamine-specific IIC component [K02804; EC 2.7.1.193]
  BN843_2410: PTS system, maltose and glucose-specific IIC component / PTS system, maltose and glucose-specific IIB component [K02791; EC 2.7.1.199, 2.7.1.208]
  BN843_1970: PTS system, N-acetylmuramic acid-specific IIB component / PTS system, N-acetylmuramic acid-specific IIC component [K02810; EC 2.7.1.211]
  BN843_24190: PTS system, sucrose-specific IIB component / PTS system, sucrose-specific IIC component [K02810; EC 2.7.1.211]
  BN843_23610: PTS system, maltose and glucose-specific IIC component / PTS system, maltose and glucose-specific IIB component [K02750; EC 2.7.1.208, 2.7.1.-]
  BN843_4570: PTS system, trehalose-specific IIB component / PTS system, trehalose-specific IIC component [K02819; EC 2.7.1.201]
  BN843_26790: PTS system, mannose-specific IIB component / PTS system, mannose-specific IIC component / PTS system, mannose-specific IIA component [K25814; EC 2.7.1.191]
  BN843_21920: PTS system, mannitol-specific IIA component [K02798; EC 2.7.1.197]
  BN843_21900: PTS system, mannitol-specific IIB component / PTS system, mannitol-specific IIC component [K02800; EC 2.7.1.197]
  BN843_22330: PTS system, lactose-specific IIA component [K02786; EC 2.7.1.207]
  BN843_22320: PTS system, lactose-specific IIB component / PTS system, lactose-specific IIC component [K02788; EC 2.7.1.207]
  BN843_2440: PTS system, galactitol-specific IIA component [K02773; EC 2.7.1.200]
  BN843_2450: PTS system, galactitol-specific IIB component [K02774; EC 2.7.1.200]
  BN843_2460: PTS system, galactitol-specific IIC component [K02775]
  BN843_3370: PTS system, IIA component [K02821; EC 2.7.1.194]
  BN843_3360: FIG01108524: hypothetical protein [K02822; EC 2.7.1.194]
  BN843_3350: Putative integral membrane protein [K03475]
  BN843_7010: PTS system, fructose-specific IIA component / PTS system, fructose-specific IIB component / PTS system, fructose-specific IIC component [K02770; EC 2.7.1.202]
  BN843_7000: 1-phosphofructokinase [K00882; EC 2.7.1.56]
